guanosine deoxyribonucleotides de novo biosynthesis I in an organism or community that the file does not name
Subsystem of DF (cumbof/muODE), a genome-scale metabolic model of an organism or community that the file does not name. It holds 12 reactions and 1 gene.

reaction | equation | compartment | EC | gene rule | PMID
ATP:2'-deoxy-5-hydroxymethylcytidine-5'-diphosphate phosphotransferase | ATP + 2'-Deoxy-5-hydroxymethylcytidine-5'-diphosphate ⇌ ADP + 2'-Deoxy-5-hydroxymethylcytidine-5'-triphosphate | cytosol | 2.7.4.6 | CP102279_1_346 | -
ATP:UDP phosphotransferase | ATP + UDP ⇌ ADP + UTP | cytosol | 2.7.4.6 | CP102279_1_346 | -
ATP:GDP phosphotransferase | ATP + GDP ⇌ ADP + GTP | cytosol | 2.7.4.6 | CP102279_1_346 | -
ATP:nucleoside-diphosphate phosphotransferase | ATP + NDP ⇌ ADP + NTP | cytosol | 2.7.4.6 | CP102279_1_346 | -
ATP:CDP phosphotransferase | ATP + CDP ⇌ ADP + CTP | cytosol | 2.7.4.6 | CP102279_1_346 | -
ATP:IDP phosphotransferase | ATP + IDP ⇌ ADP + ITP | cytosol | 2.7.4.6 | CP102279_1_346 | -
ATP:dADP phosphotransferase | ATP + dADP ⇌ ADP + dATP | cytosol | 2.7.4.6 | CP102279_1_346 | -
ATP:dGDP phosphotransferase | ATP + dGDP ⇌ ADP + dGTP | cytosol | 2.7.4.6 | CP102279_1_346 | -
ATP:dTDP phosphotransferase | ATP + dTDP ⇌ ADP + TTP | cytosol | 2.7.4.6 | CP102279_1_346 | -
ATP:dCDP phosphotransferase | ATP + dCDP ⇌ ADP + dCTP | cytosol | 2.7.4.6 | CP102279_1_346 | -
ATP:dUDP phosphotransferase | ATP + dUDP ⇌ ADP + dUTP | cytosol | 2.7.4.6 | CP102279_1_346 | -
ATP:dIDP phosphotransferase | ATP + dIDP ⇌ ADP + dITP | cytosol | 2.7.4.6 | CP102279_1_346 | -